Phenylalanine metabolism in Streptomyces davawensis JCM 4913
Subsystem of Path2Models BMID000000142216, a genome-scale metabolic model of Streptomyces davawensis JCM 4913. It holds 23 reactions and 39 genes.
The model assigns no subsystems; reactions are grouped by the KEGG pathway of their KEGG reaction, so a group may be only a fragment of its pathway. Arrows are two-way because the pipeline did not curate directions.

reaction | equation | compartment | EC | gene rule | PMID
MNXR3976_i: R02601 | H2O + 2-Hydroxy-2,4-pentadienoate <=> 4-hydroxy-2-oxopentanoate | intracellular | 4.2.1.-, 4.2.1.80 | BN159_1390 | -
MNXR2997_i: 4-hydroxy-2-oxopentanoate pyruvate-lyase (acetaldehyde-forming) | pyruvate + acetaldehyde <=> 4-hydroxy-2-oxopentanoate | intracellular | 4.1.3.39 | BN159_1388 or BN159_4098 | -
MNXR32168_i: L-Phenylalanine:2-oxoglutarate aminotransferase | 2-oxoglutarate + L-phenylalanine <=> keto-phenylpyruvate + L-glutamate | intracellular | 2.6.1.1, 2.6.1.24, 2.6.1.42, 2.6.1.5, 2.6.1.57, 2.6.1.58, 2.6.1.60, 2.6.1.7, 2.6.1.9 | BN159_4582 or BN159_6390 or BN159_6660 or BN159_5869 | -
MNXR4405_i: Phenylpyruvate:oxygen oxidoreductase (hydroxylating,decarboxylating) | CO(2) + (2-hydroxyphenyl)acetate <=> keto-phenylpyruvate + dioxygen | intracellular | 1.13.11.27 | BN159_1814 or BN159_5362 | -
MNXR156_i: (2E)-3-(3-hydroxyphenyl)prop-2-enoate,NADH:oxygen oxidoreductase (2-hydroxylating) | H(+) + NADH(2-) + 3-coumarate + dioxygen <=> 2,3-dihydroxy-trans-cinnamate + H2O + NAD(+) | intracellular | 1.14.13.127 | BN159_1743 or BN159_2675 or BN159_8213 | -
MNXR15084_i: Phenylethylalcohol:NAD+ oxidoreductase | H(+) + NADH(2-) + phenylacetaldehyde <=> 2-phenylethanol + NAD(+) | intracellular | 1.1.1.1, 1.1.1.90 | BN159_1092 | -
MNXR1169_i: trans-cinnamate,NADH:oxygen oxidoreductase (2,3-hydroxylating) | H(+) + NADH(2-) + dioxygen + (2E)-3-phenylprop-2-enoate <=> (2E)-3-(cis-5,6-dihydroxycyclohexa-1,3-dien-1-yl)prop-2-enoate + NAD(+) | intracellular | 1.14.12.19 | BN159_6567 or BN159_7394 | -
MNXR162_i: 3-(3-hydroxyphenyl)propanoate,NADH:oxygen oxidoreductase (2-hydroxylating) | H2O + NAD(+) + 3-(2,3-dihydroxyphenyl)propanoate <=> H(+) + NADH(2-) + 3-(3-hydroxyphenyl)propanoate + dioxygen | intracellular | 1.14.13.127 | BN159_1743 or BN159_2675 or BN159_8213 | -
MNXR4410_i: 3-phenylpropanoate,NADH:oxygen oxidoreductase (2,3-hydroxylating) | H(+) + NADH(2-) + 3-phenylpropionate + dioxygen <=> 3-(cis-5,6-dihydroxycyclohexa-1,3-dienyl)propanoate + NAD(+) | intracellular | 1.14.12.19 | BN159_6567 or BN159_7394 | -
MNXR60328_i: (S)-3-hydroxyacyl-CoA:NAD+ oxidoreductase | H(+) + NADH(2-) + 3-oxoadipyl-CoA(5-) <=> 3-hydroxyadipyl-CoA + NAD(+) | intracellular | 1.1.1.157, 1.1.1.35 | BN159_0719 or BN159_1950 or BN159_3030 or BN159_4411 or BN159_6992 or BN159_1689 | -
MNXR60329_i: (3S)-3-hydroxyacyl-CoA hydro-lyase | H2O + 2,3-didehydroadipoyl-CoA <=> 3-hydroxyadipyl-CoA | intracellular | 4.2.1.17 | BN159_1500 or BN159_4951 or BN159_6438 or BN159_8180 or BN159_1689 | -
MNXR353_i: acetaldehyde:NAD+ oxidoreductase (CoA-acetylating) | H(+) + NADH(2-) + acetyl-CoA(4-) <=> CoA + acetaldehyde + NAD(+) | intracellular | 1.2.1.10 | BN159_1389 | -
MNXR7121_i: L-phenylalanine:NAD+ oxidoreductase (deaminating) | H2O + NAD(+) + L-phenylalanine <=> H(+) + NADH(2-) + NH4(+) + keto-phenylpyruvate | intracellular | 1.4.1.20, 1.4.1.9 | BN159_4582 or BN159_5869 or BN159_6390 or BN159_6660 | -
MNXR4149_i: Phenethylamine:oxygen oxidoreductase (deaminating) | H2O + dioxygen + phenylethylamine <=> NH4(+) + hydrogen peroxide + phenylacetaldehyde | intracellular | 1.4.3.21, 1.4.3.22, 1.4.3.4, 1.4.3.6 | BN159_2258 | -
MNXR706_i: 2-phenylacetamide amidohydrolase | H(+) + H2O + 2-phenylacetamide <=> H(+) + NH4(+) + phenylacetate | intracellular | 3.5.1.4 | BN159_1325 or BN159_1462 | -
MNXR10200_i: L-Phenylalanine:oxygen oxidoreductase (deaminating) | H2O + dioxygen + L-phenylalanine <=> NH4(+) + keto-phenylpyruvate + hydrogen peroxide | intracellular | 1.4.3.2 | BN159_4582 or BN159_5869 or BN159_6390 or BN159_6660 | -
MNXR8072_i: L-phenylalanine:pyruvate aminotransferase | pyruvate + L-phenylalanine <=> keto-phenylpyruvate + L-alanine zwitterion | intracellular | 2.6.1.58 | BN159_4582 or BN159_5869 or BN159_6390 or BN159_6660 | -
MNXR4073_i: Phenylacetate:CoA ligase | diphosphate(3-) + AMP + phenylacetyl-CoA(4-) <=> CoA + ATP + phenylacetate | intracellular | 6.2.1.-, 6.2.1.30 | BN159_7589 | -
MNXR59176_i: L-Phenylalanine:oxygen 2-oxidoreductase (decarboxylating) | dioxygen + L-phenylalanine <=> CO(2) + 2-phenylacetamide | intracellular | 1.11.1.21, 1.11.1.7 | BN159_1568 | -
MNXR19040_i: phenylacetyl-CoA:oxygen oxidoreductase (1,2-epoxidizing) | H2O + 2-(1,2-epoxy-1,2-dihydrophenyl)acetyl-CoA + NADP(+) <=> H(+) + dioxygen + phenylacetyl-CoA(4-) + NADPH | intracellular | 1.14.13.149 | BN159_7591 or BN159_7592 or BN159_7593 or BN159_7594 or BN159_7595 | -
MNXR3787_i: N-Benzoylglycine amidohydrolase | benzoate + glycine <=> N-benzoylglycine + H2O | intracellular | 3.5.1.32 | BN159_4353 | -
MNXR19039_i: 2-(1,2-epoxy-1,2-dihydrophenyl)acetyl-CoA isomerase | oxepin-CoA <=> 2-(1,2-epoxy-1,2-dihydrophenyl)acetyl-CoA | intracellular | 5.3.3.18 | BN159_3266 or BN159_4987 | -
MNXR61240_i: R09839 | CoA + 3-oxo-5,6-dehydrosuberyl-CoA <=> acetyl-CoA(4-) + 2,3-didehydroadipoyl-CoA | intracellular | - | BN159_3266 or BN159_4987 | -